reduced_model_S39 (LewisLabUCSD/iCHO3K): VITAMIN A METABOLISM
Organism: an organism or community that the file does not name
9 reactions and 17 genes.

reaction | equation | compartment | EC | gene rule | PMID
Alcohol Dehydrogenase | NAD+ + all-trans-retinol => H+ + NADH + all-trans-retinal | endoplasmic reticulum | - | LOC100762147 or Rdh5 or Adhfe1 or LOC100760372 or LOC100767061 or Adh7 or Adh5 or LOC100767633 | -
RE2651 | all-trans-retinal <=> cis-9-retinal | endoplasmic reticulum | - | - | -
RE1901 | h2o + NAD+ + cis-9-retinal <=> 2 H+ + NADH + 9-cis-retinoate | endoplasmic reticulum | - | - | -
RE2658 | retinoate <=> 9-cis-retinoate | endoplasmic reticulum | - | - | -
RE2655 | all-trans-retinal <=> cis-13-retinal | endoplasmic reticulum | - | - | -
RE1903 | h2o + NAD+ + cis-13-retinal <=> 2 H+ + NADH + 13-cis-retinoate | endoplasmic reticulum | - | - | -
HMR_6701 | o2 + H+ + NADPH + retinoate => h2o + NADP+ + 4 hydroxy retinoic acid | endoplasmic reticulum | - | LOC100755549 | -
Glucuronosyltransferase | udp-d-glucuronate + 4 hydroxy retinoic acid => H+ + udp c9h11n2o12p2 + rac-4-hydroxy-4-o-(beta-d-glucuronide)-all-trans-retinoate | endoplasmic reticulum | - | LOC100762673 or LOC100751325 or LOC100755423 or LOC100763538 or LOC100762963 or LOC100763430 | -
13-cis-retinoic acid isomerase | retinoate <=> 13-cis-retinoate | cytosol | - | LOC100766772 or Gstp1 | -